Transport, Outer Membrane Porin in an organism or community that the file does not name (part 1 of 2)
Subsystem of SRR9220611.asm1 (Gibbons-Lab/2021_microbiome_course_data), a genome-scale metabolic model of an organism or community that the file does not name. It holds 282 reactions and 11 genes.
The model file names no subsystems; reactions are grouped by the subsystem or pathway that their identifiers have in BiGG, VMH, KEGG or MetaCyc, so a group may be only a fragment of its pathway.

1. (R)-Propane-1,2-diol transport via diffusion (extracellular to periplasm)
   (R)-Propane-1,2-diol [extracellular space] <-> (R)-Propane-1,2-diol [periplasm]
   Genes: k141_109_16 or k141_37_63 or k141_59_37 or k141_88_62

2. (S)-Propane-1,2-diol transport via diffusion (extracellular to periplasm)
   (S)-Propane-1,2-diol [extracellular space] <-> (S)-Propane-1,2-diol [periplasm]
   Genes: k141_109_16 or k141_37_63 or k141_59_37 or k141_88_62

3. 23cAMP transport via diffusion (extracellular to periplasm)
   2',3'-Cyclic AMP [extracellular space] <-> 2',3'-Cyclic AMP [periplasm]
   Genes: k141_109_16 or k141_37_63 or k141_59_37 or k141_88_62

4. 23cCMP transport via diffusion (extracellular to periplasm)
   2',3'-Cyclic CMP [extracellular space] <-> 2',3'-Cyclic CMP [periplasm]
   Genes: k141_109_16 or k141_37_63 or k141_59_37 or k141_88_62

5. 23cGMP transport via diffusion (extracellular to periplasm)
   2',3'-Cyclic GMP [extracellular space] <-> 2',3'-Cyclic GMP [periplasm]
   Genes: k141_109_16 or k141_37_63 or k141_59_37 or k141_88_62

6. 23cUMP transport via diffusion (extracellular to periplasm)
   2',3'-Cyclic UMP [extracellular space] <-> 2',3'-Cyclic UMP [periplasm]
   Genes: k141_109_16 or k141_37_63 or k141_59_37 or k141_88_62

7. 2,3-diaminopropionate transport via diffusion
   2,3-diaminopropionate [extracellular space] <-> 2,3-diaminopropionate [periplasm]
   Genes: k141_109_16 or k141_37_63 or k141_59_37 or k141_88_62

8. Meso-2,6-Diaminoheptanedioate transport via diffusion (extracellular to periplasm)
   Meso-2,6-Diaminoheptanedioate [extracellular space] <-> Meso-2,6-Diaminoheptanedioate [periplasm]
   Genes: k141_109_16 or k141_37_63 or k141_59_37 or k141_88_62

9. D Glycerate 2 phosphate transport via diffusion extracellular to periplasm
   D-Glycerate 2-phosphate [extracellular space] <-> D-Glycerate 2-phosphate [periplasm]
   Genes: k141_109_16 or k141_37_63 or k141_59_37 or k141_88_62

10. Dihydroxyphenylacetaldehyde transport via diffusion (extracellular to periplasm)
   3,4-Dihydroxyphenylacetaldehyde [extracellular space] <-> 3,4-Dihydroxyphenylacetaldehyde [periplasm]
   Genes: k141_109_16 or k141_37_63 or k141_59_37 or k141_88_62

11. 3AMP transport via diffusion (extracellular to periplasm)
   3 AMP [extracellular space] <-> 3 AMP [periplasm]
   Genes: k141_109_16 or k141_37_63 or k141_59_37 or k141_88_62

12. 3CMP transport via diffusion (extracellular to periplasm)
   3 CMP [extracellular space] <-> 3 CMP [periplasm]
   Genes: k141_109_16 or k141_37_63 or k141_59_37 or k141_88_62

13. 3GMP transport via diffusion (extracellular to periplasm)
   Guanosine 3 phosphate [extracellular space] <-> Guanosine 3 phosphate [periplasm]
   Genes: k141_109_16 or k141_37_63 or k141_59_37 or k141_88_62

14. LalaDgluMdap (tripeptide) transport via diffusion (extracellular to periplasm)
   L-alanine-D-glutamate-meso-2,6-diaminoheptanedioate [extracellular space] <-> L-alanine-D-glutamate-meso-2,6-diaminoheptanedioate [periplasm]
   Genes: k141_109_16 or k141_37_63 or k141_59_37 or k141_88_62

15. 3 Phospho D glycerate transport via diffusion extracellular to periplasm
   3-Phospho-D-glycerate [extracellular space] <-> 3-Phospho-D-glycerate [periplasm]
   Genes: k141_109_16 or k141_37_63 or k141_59_37 or k141_88_62

16. 3UMP transport via diffusion (extracellular to periplasm)
   3 UMP [extracellular space] <-> 3 UMP [periplasm]
   Genes: k141_109_16 or k141_37_63 or k141_59_37 or k141_88_62

17. 3 hydroxyphenylacetic acid transport via diffusion extracellular to periplasm
   3 Hydroxyphenylacetic acid C8H8O3 [extracellular space] <-> 3 Hydroxyphenylacetic acid C8H8O3 [periplasm]
   Genes: k141_109_16 or k141_37_63 or k141_59_37 or k141_88_62

18. 4-hydroxyphenylacetaldehyde transport via diffusion (extracellular to periplasm)
   4-Hydroxyphenylacetaldehyde [extracellular space] <-> 4-Hydroxyphenylacetaldehyde [periplasm]
   Genes: k141_109_16 or k141_37_63 or k141_59_37 or k141_88_62

19. LalaDgluMdapDala (pentapeptide) transport via diffusion (extracellular to periplasm)
   L-alanine-D-glutamate-meso-2,6-diaminoheptanedioate-D-alanine [extracellular space] <-> L-alanine-D-glutamate-meso-2,6-diaminoheptanedioate-D-alanine [periplasm]
   Genes: k141_109_16 or k141_37_63 or k141_59_37 or k141_88_62

20. 4 hydroxyphenylacetate transport via diffusion extracellular to periplasm
   4 Hydroxyphenylacetic acid C8H8O3 [extracellular space] <-> 4 Hydroxyphenylacetic acid C8H8O3 [periplasm]
   Genes: k141_109_16 or k141_37_63 or k141_59_37 or k141_88_62

21. 5-Dehydro-D-gluconate transport via diffusion (extracellular to periplasm)
   5-Dehydro-D-gluconate [extracellular space] <-> 5-Dehydro-D-gluconate [periplasm]
   Genes: k141_109_16 or k141_37_63 or k141_59_37 or k141_88_62

22. 5-Methylthio-D-ribose transport via proton diffusion (extracellular to periplasm)
   5-Methylthio-D-ribose [extracellular space] <-> 5-Methylthio-D-ribose [periplasm]
   Genes: k141_109_16 or k141_37_63 or k141_59_37 or k141_88_62

23. 4-aminobutyrate transport via diffusion (extracellular to periplasm)
   4-Aminobutanoate [extracellular space] <-> 4-Aminobutanoate [periplasm]
   Genes: k141_109_16 or k141_37_63 or k141_59_37 or k141_88_62

24. Acetoacetate transport via diffusion (extracellular to periplasm)
   Acetoacetate [extracellular space] <-> Acetoacetate [periplasm]
   Genes: k141_109_16 or k141_37_63 or k141_59_37 or k141_88_62

25. Acetaldehyde transport via diffusion (extracellular to periplasm)
   Acetaldehyde [extracellular space] <-> Acetaldehyde [periplasm]
   Genes: k141_109_16 or k141_37_63 or k141_59_37 or k141_88_62

26. N-acetyl-D-galactosamine 1-phosphate transport via diffusion (extracellular to periplasm)
   N-Acetyl-D-galactosamine 1-phosphate [extracellular space] <-> N-Acetyl-D-galactosamine 1-phosphate [periplasm]
   Genes: k141_109_16 or k141_37_63 or k141_59_37 or k141_88_62

27. N-acetyl-D-galactosamine transport via diffusion (extracellular to periplasm)
   N-Acetyl-D-galactosamine [extracellular space] <-> N-Acetyl-D-galactosamine [periplasm]
   Genes: k141_109_16 or k141_37_63 or k141_59_37 or k141_88_62

28. N-acetyl-D-glucosamine 1-phosphate transport via diffusion (extracellular to periplasm)
   N-Acetyl-D-glucosamine 1-phosphate [extracellular space] <-> N-Acetyl-D-glucosamine 1-phosphate [periplasm]
   Genes: k141_109_16 or k141_37_63 or k141_59_37 or k141_88_62

29. N-Acetyl-D-glucosamine transport via diffusion (extracellular to periplasm)
   N-Acetyl-D-glucosamine [extracellular space] <-> N-Acetyl-D-glucosamine [periplasm]
   Genes: k141_109_16 or k141_37_63 or k141_59_37 or k141_88_62

30. N-acetyl-D-mannosamine transport via diffusion (extracellular to periplasm)
   N-Acetyl-D-mannosamine [extracellular space] <-> N-Acetyl-D-mannosamine [periplasm]
   Genes: k141_109_16 or k141_37_63 or k141_59_37 or k141_88_62

31. N-acetylmuramate transport via diffusion (extracellular to periplasm)
   N-Acetylmuramate [extracellular space] -> N-Acetylmuramate [periplasm]
   Genes: k141_109_16 or k141_37_63 or k141_59_37 or k141_88_62

32. Cisaconitat transport via diffusion extracellular to periplasm
   Cis-Aconitate [extracellular space] <-> Cis-Aconitate [periplasm]
   Genes: k141_109_16 or k141_37_63 or k141_59_37 or k141_88_62

33. O-Acetyl-L-serine transport via diffusion (extracellular to periplasm)
   O-Acetyl-L-serine [extracellular space] <-> O-Acetyl-L-serine [periplasm]
   Genes: k141_109_16 or k141_37_63 or k141_59_37 or k141_88_62

34. Acetate transport via diffusion (extracellular to periplasm)
   Acetate [extracellular space] <-> Acetate [periplasm]
   Genes: k141_109_16 or k141_37_63 or k141_59_37 or k141_88_62

35. Adenine transport via diffusion (extracellular to periplasm)
   Adenine [extracellular space] <-> Adenine [periplasm]
   Genes: k141_109_16 or k141_37_63 or k141_59_37 or k141_88_62

36. AEP transport via diffusion extracellular to periplasm
   2-Aminoethylphosphonate [extracellular space] <-> 2-Aminoethylphosphonate [periplasm]
   Genes: k141_109_16 or k141_37_63 or k141_59_37 or k141_88_62

37. Agmatine transport via diffusion (extracellular to periplasm)
   Agmatine [extracellular space] <-> Agmatine [periplasm]
   Genes: k141_109_16 or k141_37_63 or k141_59_37 or k141_88_62

38. Aminoimidazole riboside transport via diffusion extracellular to periplasm
   Aminoimidazole-riboside [extracellular space] <-> Aminoimidazole-riboside [periplasm]
   Genes: k141_109_16 or k141_37_63 or k141_59_37 or k141_88_62

39. Alpha-ketoglutarate transport via diffusion (extracellular to periplasm)
   2-Oxoglutarate [extracellular space] <-> 2-Oxoglutarate [periplasm]
   Genes: k141_109_16 or k141_37_63 or k141_59_37 or k141_88_62

40. D-alanyl-D-alanine (DalaDala) transport via diffusion (extracellular to periplasm)
   D-Alanyl-D-alanine [extracellular space] <-> D-Alanyl-D-alanine [periplasm]
   Genes: k141_109_16 or k141_37_63 or k141_59_37 or k141_88_62

41. L-alanine transport via diffusion (extracellular to periplasm)
   L-Alanine [extracellular space] <-> L-Alanine [periplasm]
   Genes: k141_109_16 or k141_37_63 or k141_59_37 or k141_88_62

42. Allantoin transport via diffusion (extracellular to periplasm)
   Allantoin [extracellular space] <-> Allantoin [periplasm]
   Genes: k141_109_16 or k141_37_63 or k141_59_37 or k141_88_62

43. Allose transport via diffusion (extracellular to periplasm)
   D-Allose [extracellular space] <-> D-Allose [periplasm]
   Genes: k141_109_16 or k141_37_63 or k141_59_37 or k141_88_62

44. AMP transport via diffusion (extracellular to periplasm)
   AMP [extracellular space] <-> AMP [periplasm]
   Genes: k141_109_16 or k141_37_63 or k141_59_37 or k141_88_62

45. GlcNAc-anhMurNAc transport via diffusion (extracellular to periplasm)
   N-Acetyl-D-glucosamine(anhydrous)N-Acetylmuramic acid [extracellular space] <-> N-Acetyl-D-glucosamine(anhydrous)N-Acetylmuramic acid [periplasm]
   Genes: k141_109_16 or k141_37_63 or k141_59_37 or k141_88_62

46. Arbutin transport via diffusion (extracellular to periplasm)
   Arbutin [extracellular space] -> Arbutin [periplasm]
   Genes: k141_109_16 or k141_37_63 or k141_59_37 or k141_88_62

47. L-arabinose transport via diffusion (extracellular to periplasm)
   L-Arabinose [extracellular space] <-> L-Arabinose [periplasm]
   Genes: k141_109_16 or k141_37_63 or k141_59_37 or k141_88_62

48. L-arginine transport via diffusion (extracellular to periplasm)
   L-Arginine [extracellular space] <-> L-Arginine [periplasm]
   Genes: k141_109_16 or k141_37_63 or k141_59_37 or k141_88_62

49. L-ascorbate transport via diffusion (extracellular to periplasm)
   L-Ascorbate [extracellular space] <-> L-Ascorbate [periplasm]
   Genes: k141_109_16 or k141_37_63 or k141_59_37 or k141_88_62

50. L-asparagine transport via diffusion (extracellular to periplasm)
   L-Asparagine [extracellular space] <-> L-Asparagine [periplasm]
   Genes: k141_109_16 or k141_37_63 or k141_59_37 or k141_88_62

51. Arsenite transport via diffusion (extracellular to periplasm)
   Arsenite [extracellular space] <-> Arsenite [periplasm]
   Genes: k141_109_16 or k141_37_63 or k141_59_37 or k141_88_62

52. L-aspartate transport via diffusion (extracellular to periplasm)
   L-Aspartate [extracellular space] <-> L-Aspartate [periplasm]
   Genes: k141_109_16 or k141_37_63 or k141_59_37 or k141_88_62

53. Beta-alanine transport via diffusion (extracellular to periplasm)
   Beta-Alanine [extracellular space] <-> Beta-Alanine [periplasm]
   Genes: k141_109_16 or k141_37_63 or k141_59_37 or k141_88_62

54. Butanesulfonate transport via diffusion (extracellular to periplasm)
   Butanesulfonate [extracellular space] <-> Butanesulfonate [periplasm]
   Genes: k141_109_16 or k141_37_63 or k141_59_37 or k141_88_62

55. Butyrate transport via diffusion (extracellular to periplasm)
   Butyrate (n-C4:0) [extracellular space] <-> Butyrate (n-C4:0) [periplasm]
   Genes: k141_109_16 or k141_37_63 or k141_59_37 or k141_88_62

56. Calcium (Ca+2) transport via diffusion (extracellular to periplasm), EC 3.6.3.8
   Calcium [extracellular space] <-> Calcium [periplasm]
   Genes: k141_109_16 or k141_37_63 or k141_59_37 or k141_88_62

57. Cadmium (Cd+2) transport via diffusion (extracellular to periplasm)
   Cadmium [extracellular space] <-> Cadmium [periplasm]
   Genes: k141_109_16 or k141_37_63 or k141_59_37 or k141_88_62

58. L-Cysteinylglycine transport via diffusion (extracellular to periplasm)
   Cys Gly [extracellular space] <-> Cys Gly [periplasm]
   Genes: k141_109_16 or k141_37_63 or k141_59_37 or k141_88_62

59. Choline transport via diffusion (extracellular to periplasm)
   Choline [extracellular space] <-> Choline [periplasm]
   Genes: k141_109_16 or k141_37_63 or k141_59_37 or k141_88_62

60. Chitobiose transport via diffusion (extracellular to periplasm)
   N,N'-diacetylchitobiose [extracellular space] <-> N,N'-diacetylchitobiose [periplasm]
   Genes: k141_109_16 or k141_37_63 or k141_59_37 or k141_73_61 or k141_88_62

61. Citrate transport via diffusion (extracellular to periplasm)
   Citrate [extracellular space] <-> Citrate [periplasm]
   Genes: k141_109_16 or k141_37_63 or k141_59_37 or k141_88_62

62. Cellobiose transport transport via diffusion extracellular to periplasm
   Cellobiose [extracellular space] <-> Cellobiose [periplasm]
   Genes: k141_109_16 or k141_37_63 or k141_59_37 or k141_88_62

63. Chloride (Cl-1) transport via diffusion (extracellular to periplasm)
   Chloride [extracellular space] <-> Chloride [periplasm]
   Genes: k141_109_16 or k141_37_63 or k141_59_37 or k141_88_62

64. CMP transport via diffusion (extracellular to periplasm)
   CMP [extracellular space] <-> CMP [periplasm]
   Genes: k141_109_16 or k141_37_63 or k141_59_37 or k141_88_62

65. Chloramphenicol transport via diffusion (extracellular to periplasm)
   Chloramphenicol [extracellular space] <-> Chloramphenicol [periplasm]
   Genes: k141_109_16 or k141_37_63 or k141_59_37 or k141_88_62

66. CO2 transport via diffusion (extracellular to periplasm)
   CO2 [extracellular space] <-> CO2 [periplasm]
   Genes: k141_109_16 or k141_37_63 or k141_59_37 or k141_88_62 (can also be spontaneous)

67. Cobalt (Co+2) transport via diffusion (extracellular to periplasm)
   Co2+ [extracellular space] <-> Co2+ [periplasm]
   Genes: k141_109_16 or k141_37_63 or k141_59_37 or k141_88_62

68. L-carnitine transport via diffusion (extracellular to periplasm)
   L-Carnitine [extracellular space] <-> L-Carnitine [periplasm]
   Genes: k141_109_16 or k141_37_63 or k141_59_37 or k141_88_62

69. Cytosine transport via diffusion (extracellular to periplasm)
   Cytosine [extracellular space] <-> Cytosine [periplasm]
   Genes: k141_109_16 or k141_37_63 or k141_59_37 or k141_88_62

70. Copper (Cu+2) transport via diffusion (extracellular to periplasm)
   Copper [extracellular space] <-> Copper [periplasm]
   Genes: k141_109_16 or k141_37_63 or k141_59_37 or k141_88_62

71. Copper (Cu+1) transport via diffusion (extracellular to periplasm)
   Cu+ [extracellular space] <-> Cu+ [periplasm]
   Genes: k141_109_16 or k141_37_63 or k141_59_37 or k141_88_62

72. Cyanide transport via diffusion (extracellular to periplasm)
   Hydrogen cyanide [extracellular space] <-> Hydrogen cyanide [periplasm]
   Genes: k141_109_16 or k141_37_63 or k141_59_37 or k141_88_62

73. Cyanate transport via diffusion (extracellular to periplasm)
   Cyanate [extracellular space] <-> Cyanate [periplasm]
   Genes: k141_109_16 or k141_37_63 or k141_59_37 or k141_88_62

74. D-cysteine transport via diffusion (extracellular to periplasm)
   D-Cysteine [extracellular space] <-> D-Cysteine [periplasm]
   Genes: k141_109_16 or k141_37_63 or k141_59_37 or k141_88_62

75. L-cysteine transport via diffusion (extracellular to periplasm)
   L-Cysteine [extracellular space] <-> L-Cysteine [periplasm]
   Genes: k141_109_16 or k141_37_63 or k141_59_37 or k141_88_62

76. Cytidine transport via diffusion (extracellular to periplasm)
   Cytidine [extracellular space] <-> Cytidine [periplasm]
   Genes: k141_109_16 or k141_37_63 or k141_59_37 or k141_88_62

77. D-Alanine transport via diffusion (extracellular to periplasm)
   D-Alanine [extracellular space] <-> D-Alanine [periplasm]
   Genes: k141_109_16 or k141_37_63 or k141_59_37 or k141_88_62

78. DAMP transport via diffusion (extracellular to periplasm)
   DAMP [extracellular space] <-> DAMP [periplasm]
   Genes: k141_109_16 or k141_37_63 or k141_59_37 or k141_88_62

79. 1,5-Diaminopentane transport via diffusion (extracellular to periplasm)
   1,5-Diaminopentane [extracellular space] <-> 1,5-Diaminopentane [periplasm]
   Genes: k141_109_16 or k141_37_63 or k141_59_37 or k141_88_62

80. D-arabinose transport via diffusion (extracellular to periplasm)
   D Arabinose [extracellular space] <-> D Arabinose [periplasm]
   Genes: k141_109_16 or k141_37_63 or k141_59_37 or k141_88_62

81. Decanoate transport via diffusion (extracellular to periplasm)
   Decanoate (n-C10:0) [extracellular space] <-> Decanoate (n-C10:0) [periplasm]
   Genes: k141_109_16 or k141_37_63 or k141_59_37 or k141_88_62

82. DCMP transport via diffusion (extracellular to periplasm)
   DCMP [extracellular space] <-> DCMP [periplasm]
   Genes: k141_109_16 or k141_37_63 or k141_59_37 or k141_88_62

83. 2-dehydro-3-deoxy-D-gluconate transport via diffusion (extracellular to periplasm)
   2-Dehydro-3-deoxy-D-gluconate [extracellular space] <-> 2-Dehydro-3-deoxy-D-gluconate [periplasm]
   Genes: k141_109_16 or k141_37_63 or k141_59_37 or k141_88_62

84. DGMP transport via diffusion (extracellular to periplasm)
   DGMP [extracellular space] <-> DGMP [periplasm]
   Genes: k141_109_16 or k141_37_63 or k141_59_37 or k141_88_62

85. Deoxyguanosine transport via diffusion (extracellular to periplasm)
   Deoxyguanosine [extracellular space] <-> Deoxyguanosine [periplasm]
   Genes: k141_109_16 or k141_37_63 or k141_59_37 or k141_88_62

86. Dihydroxyacetone transport via diffusion (extracellular to periplasm)
   Dihydroxyacetone [extracellular space] <-> Dihydroxyacetone [periplasm]
   Genes: k141_109_16 or k141_37_63 or k141_59_37 or k141_88_62

87. DIMP transport via diffusion (extracellular to periplasm)
   DIMP C10H12N4O7P [extracellular space] <-> DIMP C10H12N4O7P [periplasm]
   Genes: k141_109_16 or k141_37_63 or k141_59_37 or k141_88_62

88. Deoxyinosine transport via diffusion (extracellular to periplasm)
   Deoxyinosine [extracellular space] <-> Deoxyinosine [periplasm]
   Genes: k141_109_16 or k141_37_63 or k141_59_37 or k141_88_62

89. Dimethyl sulfoxide transport via diffusion (extracellular to periplasm)
   Dimethyl sulfoxide [extracellular space] <-> Dimethyl sulfoxide [periplasm]
   Genes: k141_109_16 or k141_37_63 or k141_59_37 or k141_88_62

90. Dimethyl sulfide transport via diffusion (extracellular to periplasm)
   Dimethyl sulfide [extracellular space] <-> Dimethyl sulfide [periplasm]
   Genes: k141_109_16 or k141_37_63 or k141_59_37 or k141_88_62

91. Dopamine transport via diffusion (extracellular to periplasm)
   Dopamine [extracellular space] <-> Dopamine [periplasm]
   Genes: k141_109_16 or k141_37_63 or k141_59_37 or k141_88_62

92. Doxorubicin transport via diffusion (extracellular to periplasm)
   Doxorubicin [extracellular space] <-> Doxorubicin [periplasm]
   Genes: k141_109_16 or k141_37_63 or k141_59_37 or k141_88_62

93. Deoxyribose transport via diffusion extracellular to periplasm
   Deoxyribose [extracellular space] <-> Deoxyribose [periplasm]
   Genes: k141_109_16 or k141_37_63 or k141_59_37 or k141_88_62

94. D-serine transport via diffusion (extracellular to periplasm)
   D-Serine [extracellular space] <-> D-Serine [periplasm]
   Genes: k141_109_16 or k141_37_63 or k141_59_37 or k141_88_62

95. DTMP transport via diffusion (extracellular to periplasm)
   DTMP [extracellular space] <-> DTMP [periplasm]
   Genes: k141_109_16 or k141_37_63 or k141_59_37 or k141_88_62

96. DUMP transport via diffusion (extracellular to periplasm)
   DUMP [extracellular space] <-> DUMP [periplasm]
   Genes: k141_109_16 or k141_37_63 or k141_59_37 or k141_88_62

97. D-lactate transport via diffusion (extracellular to periplasm)
   D-Lactate [extracellular space] <-> D-Lactate [periplasm]
   Genes: k141_109_16 or k141_37_63 or k141_59_37 or k141_88_62

98. Ethanolamine transport via diffusion (extracellular)
   Ethanolamine [extracellular space] <-> Ethanolamine [periplasm]
   Genes: k141_109_16 or k141_37_63 or k141_59_37 or k141_88_62

99. Ethanesulfonate transport via diffusion (extracellular to periplasm)
   Ethanesulfonate [extracellular space] <-> Ethanesulfonate [periplasm]
   Genes: k141_109_16 or k141_37_63 or k141_59_37 or k141_88_62

100. Ethanol transport via diffusion (extracellular to periplasm)
   Ethanol [extracellular space] <-> Ethanol [periplasm]
   Genes: k141_109_16 or k141_37_63 or k141_59_37 or k141_88_62

101. Fructose 6-phosphate transport via diffusion (extracellular to periplasm)
   D-Fructose 6-phosphate [extracellular space] <-> D-Fructose 6-phosphate [periplasm]
   Genes: k141_109_16 or k141_37_63 or k141_59_37 or k141_88_62

102. Formaldehyde transport via diffusion (extracellular to periplasm)
   Formaldehyde [extracellular space] <-> Formaldehyde [periplasm]
   Genes: k141_109_16 or k141_37_63 or k141_59_37 or k141_88_62

103. Iron (II) transport via diffusion (extracellular to periplasm)
   Fe2+ [extracellular space] <-> Fe2+ [periplasm]
   Genes: k141_109_16 or k141_22_130 or k141_37_63 or k141_59_37 or k141_88_62

104. Iron (III) transport via diffusion (extracellular to periplasm)
   Iron (Fe3+) [extracellular space] <-> Iron (Fe3+) [periplasm]
   Genes: k141_109_16 or k141_37_63 or k141_59_37 or k141_88_62

105. Formamide transport via diffusion extracellular to periplasm
   Formamide [extracellular space] <-> Formamide [periplasm]
   Genes: k141_109_16 or k141_37_63 or k141_59_37 or k141_88_62

106. Formate transport via diffusion (extracellular to periplasm)
   Formate [extracellular space] <-> Formate [periplasm]
   Genes: k141_109_16 or k141_37_63 or k141_59_37 or k141_88_62

107. D-fructuronate transport via diffusion (extracellular)
   D-Fructuronate [extracellular space] <-> D-Fructuronate [periplasm]
   Genes: k141_109_16 or k141_37_63 or k141_59_37 or k141_88_62

108. D-fructose transport via diffusion (extracellular to periplasm)
   D-Fructose [extracellular space] <-> D-Fructose [periplasm]
   Genes: k141_109_16 or k141_37_63 or k141_59_37 or k141_88_62

109. L-fucose transport via diffusion (extracellular to periplasm)
   L-Fucose [extracellular space] <-> L-Fucose [periplasm]
   Genes: k141_109_16 or k141_37_63 or k141_59_37 or k141_88_62

110. Fumarate transport via diffusion (extracellular to periplasm)
   Fumarate [extracellular space] <-> Fumarate [periplasm]
   Genes: k141_109_16 or k141_37_63 or k141_59_37 or k141_88_62

111. Fusidic acid transport via diffusion (extracellular to periplasm)
   Fusidic acid [extracellular space] <-> Fusidic acid [periplasm]
   Genes: k141_109_16 or k141_37_63 or k141_59_37 or k141_88_62

112. D-glucose 1-phosphate transport via diffusion
   D-Glucose 1-phosphate [extracellular space] <-> D-Glucose 1-phosphate [periplasm]
   Genes: k141_109_16 or k141_37_63 or k141_59_37 or k141_88_62

113. Glycero-3-phosphocholine transport via diffusion (extracellular to periplasm)
   Sn-Glycero-3-phosphocholine [extracellular space] <-> Sn-Glycero-3-phosphocholine [periplasm]
   Genes: k141_109_16 or k141_37_63 or k141_59_37 or k141_88_62

114. Glycero-3-phosphoethanolamine transport via diffusion (extracellular to periplasm)
   Sn-Glycero-3-phosphoethanolamine [extracellular space] <-> Sn-Glycero-3-phosphoethanolamine [periplasm]
   Genes: k141_109_16 or k141_37_63 or k141_59_37 or k141_88_62

115. Glycerophoglycerol transport via diffusion (extracellular to periplasm)
   Glycerophosphoglycerol [extracellular space] <-> Glycerophosphoglycerol [periplasm]
   Genes: k141_109_16 or k141_37_63 or k141_59_37 or k141_88_62

116. Glycero-3-phospho-1-inositol transport via diffusion (extracellular to periplasm)
   Sn-Glycero-3-phospho-1-inositol [extracellular space] <-> Sn-Glycero-3-phospho-1-inositol [periplasm]
   Genes: k141_109_16 or k141_37_63 or k141_59_37 or k141_88_62

117. Glycerophosphserine transport via diffusion (extracellular to periplasm)
   Glycerophosphoserine [extracellular space] <-> Glycerophosphoserine [periplasm]
   Genes: k141_109_16 or k141_37_63 or k141_59_37 or k141_88_62

118. Glucose 6-phosphate transport via diffusion (extracellular to periplasm)
   D-Glucose 6-phosphate [extracellular space] <-> D-Glucose 6-phosphate [periplasm]
   Genes: k141_109_16 or k141_37_63 or k141_59_37 or k141_88_62

119. D-galactose 1-phosphate transport via diffusion (extracellular to periplasm)
   Alpha-D-Galactose 1-phosphate [extracellular space] <-> Alpha-D-Galactose 1-phosphate [periplasm]
   Genes: k141_109_16 or k141_37_63 or k141_59_37 or k141_88_62

120. D Galactosamine transport transport via diffusion extracellular to periplasm
   D Galactosamine C6H13NO5 [extracellular space] <-> D Galactosamine C6H13NO5 [periplasm]
   Genes: k141_109_16 or k141_37_63 or k141_59_37 or k141_88_62

121. Beta D-galactose transport via diffusion (extracellular to periplasm)
   Beta D-Galactose [extracellular space] <-> Beta D-Galactose [periplasm]
   Genes: k141_109_16 or k141_37_63 or k141_59_37 or k141_88_62

122. L-galactonate transport via diffusion (extracellular to periplasm)
   L-Galactonate [extracellular space] <-> L-Galactonate [periplasm]
   Genes: k141_109_16 or k141_37_63 or k141_59_37 or k141_88_62

123. D-galactonate transport via diffusion (extracellular to periplasm)
   D-Galactonate [extracellular space] <-> D-Galactonate [periplasm]
   Genes: k141_109_16 or k141_37_63 or k141_59_37 or k141_88_62

124. D-galactarte transport via diffusion (extracellular to periplasm)
   D-Galactarate [extracellular space] <-> D-Galactarate [periplasm]
   Genes: k141_109_16 or k141_37_63 or k141_59_37 or k141_88_62

125. Galactitol transport via diffusion (extracellular to periplasm)
   Galactitol [extracellular space] <-> Galactitol [periplasm]
   Genes: k141_109_16 or k141_37_63 or k141_59_37 or k141_88_62

126. D-galacturonate transport via diffusion (extracellular to periplasm)
   D-Galacturonate [extracellular space] <-> D-Galacturonate [periplasm]
   Genes: k141_109_16 or k141_37_63 or k141_59_37 or k141_88_62

127. D-galactose transport via diffusion (extracellular to periplasm)
   D-Galactose [extracellular space] <-> D-Galactose [periplasm]
   Genes: k141_109_16 or k141_37_63 or k141_59_37 or k141_88_62

128. D-glucosamine 6-phosphate transport via diffusion (extracellular to periplasm)
   D-Glucosamine 6-phosphate [extracellular space] <-> D-Glucosamine 6-phosphate [periplasm]
   Genes: k141_109_16 or k141_37_63 or k141_59_37 or k141_88_62

129. D-glucosamine transport via diffusion (extracellular to periplasm)
   D-Glucosamine [extracellular space] <-> D-Glucosamine [periplasm]
   Genes: k141_109_16 or k141_37_63 or k141_59_37 or k141_88_62

130. Gamma-butyrobetaine transport via diffusion (extracellular to periplasm)
   Gamma-butyrobetaine [extracellular space] <-> Gamma-butyrobetaine [periplasm]
   Genes: k141_109_16 or k141_37_63 or k141_59_37 or k141_88_62

131. GDP transport via diffusion (extracellular to periplasm)
   GDP [extracellular space] <-> GDP [periplasm]
   Genes: k141_109_16 or k141_37_63 or k141_59_37 or k141_88_62

132. D-gluconate transport via diffusion (extracellular to periplasm)
   D-Gluconate [extracellular space] <-> D-Gluconate [periplasm]
   Genes: k141_109_16 or k141_37_63 or k141_59_37 or k141_88_62

133. D-glucarate transport via diffusion (extracellular to periplasm)
   D-Glucarate [extracellular space] <-> D-Glucarate [periplasm]
   Genes: k141_109_16 or k141_37_63 or k141_59_37 or k141_88_62

134. D-glucuronate 1-phosphate transport via diffusion (extracellular to periplasm)
   D-Glucuronate 1-phosphate [extracellular space] <-> D-Glucuronate 1-phosphate [periplasm]
   Genes: k141_109_16 or k141_37_63 or k141_59_37 or k141_88_62

135. D-glucuronat transport via diffusion (extracellular to periplasm)
   D-Glucuronate [extracellular space] <-> D-Glucuronate [periplasm]
   Genes: k141_109_16 or k141_37_63 or k141_59_37 or k141_88_62

136. Glucose transport via diffusion (extracellular to periplasm)
   D-Glucose [extracellular space] <-> D-Glucose [periplasm]
   Genes: k141_109_16 or k141_37_63 or k141_59_37 or k141_88_62

137. L-glutamine transport via diffusion (extracellular to periplasm)
   L-Glutamine [extracellular space] <-> L-Glutamine [periplasm]
   Genes: k141_109_16 or k141_37_63 or k141_59_37 or k141_88_62

138. L-glutamate transport via diffusion (extracellular to periplasm)
   L-Glutamate [extracellular space] <-> L-Glutamate [periplasm]
   Genes: k141_109_16 or k141_37_63 or k141_59_37 or k141_88_62